Lactobacillus reuteri strain LR0 (Tjmoutinho/Lactobacillus): Purine metabolism
Organism: Limosilactobacillus reuteri
58 reactions and 48 genes.
The model file names no subsystems; reactions are grouped by the subsystem or pathway that their identifiers have in BiGG, VMH, KEGG or MetaCyc, so a group may be only a fragment of its pathway.

reaction | equation | compartment | EC | gene rule | PMID
rxn00062_c: ATP phosphohydrolase (protein-secreting) | H2O + ATP -> ADP + Phosphate + H+ | cytosol | 3.6.1.15, 3.6.1.3, 3.6.1.5 | 1598_._311_._peg_._1509 or 1598_._311_._peg_._1945 | -
rxn00242_c: guanosine-3',5'-bis(diphosphate) 3'-diphosphohydrolase | H2O + Guanosine 3',5'-bis(diphosphate) -> PPi + GDP | cytosol | 3.1.7.2 | 1598_._311_._peg_._261 | -
rxn00097_c: ATP:AMP phosphotransferase | ATP + AMP + H+ <-> 2 ADP | cytosol | 2.7.4.3 | 1598_._311_._peg_._2037 | -
rxn05234_c: 2'-Deoxyguanosine 5'-triphosphate:oxydized-thioredoxin 2'-oxidoreductase | GTP + trdrd -> H2O + dGTP + trdox | cytosol | 1.17.4.2 | 1598_._311_._peg_._892 | -
rxn01353_c: ATP:dGDP phosphotransferase | ATP + dGDP <-> ADP + dGTP | cytosol | 2.7.4.6 | 1598_._311_._peg_._1946 | -
rxn05233_c: 2'-Deoxyguanosine 5'-diphosphate:oxidized-thioredoxin 2'-oxidoreductase | GDP + trdrd <-> H2O + dGDP + trdox | cytosol | 1.17.4.1 | 1598_._311_._peg_._1048 and 1598_._311_._peg_._1700 and 1598_._311_._peg_._1701 | -
rxn01509_c: ATP:(d)GMP phosphotransferase | ATP + H+ + dGMP <-> ADP + dGDP | cytosol | 2.7.4.12, 2.7.4.8 | (1598_._311_._peg_._1158 or 1598_._311_._peg_._1360) or (1598_._311_._peg_._1158 or 1598_._311_._peg_._1360) | -
rxn05232_c: 2'-Deoxyadenosine 5'-triphosphate:oxydized-thioredoxin 2'-oxidoreductase | ATP + trdrd <-> H2O + dATP + trdox | cytosol | 1.17.4.2 | 1598_._311_._peg_._892 | -
rxn00839_c: ATP:dADP phosphotransferase | ATP + dADP <-> ADP + dATP | cytosol | 2.7.4.6 | 1598_._311_._peg_._1946 | -
rxn00790_c: 5-phosphoribosylamine:diphosphate phospho-alpha-D-ribosyltransferase (glutamate-amidating) | H2O + L-Glutamine + PRPP -> PPi + L-Glutamate + H+ + 5-Phosphoribosylamine | cytosol | 2.4.2.14 | 1598_._311_._peg_._1476 | -
rxn02895_c: 5-Phospho-D-ribosylamine:glycine ligase (ADP-forming) | ATP + Glycine + 5-Phosphoribosylamine -> ADP + Phosphate + H+ + GAR | cytosol | 6.3.4.13 | 1598_._311_._peg_._1480 | -
rxn03004_c: 10-Formyltetrahydrofolate:5'-phosphoribosylglycinamide formyltransferase | 10-Formyltetrahydrofolate + GAR <-> H+ + Tetrahydrofolate + N-Formyl-GAR | cytosol | 2.1.2.2 | 1598_._311_._peg_._1478 or 1598_._311_._peg_._1478 | -
rxn03137_c: 10-Formyltetrahydrofolate:5'-phosphoribosyl-5-amino-4-imidazolecarboxamide formyltransferase | 10-Formyltetrahydrofolate + AICAR <-> Tetrahydrofolate + FAICAR | cytosol | 2.1.2.3 | 1598_._311_._peg_._1479 and 1598_._311_._peg_._1479 | -
rxn00832_c: IMP 1,2-hydrolase (decyclizing) | H2O + IMP <-> FAICAR | cytosol | 2.1.2.3, 3.5.4.10 | 1598_._311_._peg_._1479 and 1598_._311_._peg_._1479 | -
rxn03084_c: 5'-Phosphoribosylformylglycinamide:L-glutamine amido-ligase (ADP-forming) | H2O + ATP + L-Glutamine + N-Formyl-GAR -> ADP + Phosphate + L-Glutamate + H+ + 5'-Phosphoribosylformylglycinamidine | cytosol | 6.3.5.3 | (1598_._311_._peg_._1475 or 1598_._311_._peg_._512) and 1598_._311_._peg_._510 and 1598_._311_._peg_._511 | -
rxn02937_c: 2-(Formamido)-N1-(5-phosphoribosyl)acetamidine cyclo-ligase (ADP-forming) | ATP + 5'-Phosphoribosylformylglycinamidine <-> ADP + Phosphate + H+ + AIR | cytosol | 6.3.3.1 | 1598_._311_._peg_._1477 or 1598_._311_._peg_._1477 | -
rxn00237_c: ATP:GDP phosphotransferase | ATP + GDP <-> ADP + GTP | cytosol | 2.7.4.6 | 1598_._311_._peg_._1946 | -
rxn00132_c: Adenosine 5'-monophosphate phosphohydrolase | H2O + AMP -> Phosphate + Adenosine | cytosol | 3.1.3.5 | 1598_._311_._peg_._1094 | -
rxn00927_c: Adenosine ribohydrolase | H2O + Adenosine <-> D-Ribose + Adenine | cytosol | 3.2.2.1, 3.2.2.7, 3.2.2.8 | 1598_._311_._peg_._934 | -
rxn01545_c: Xanthosine ribohydrolase | H2O + Xanthosine <-> D-Ribose + XAN | cytosol | 3.2.2.1, 3.2.2.8 | 1598_._311_._peg_._934 | -
rxn01299_c: Inosine ribohydrolase | H2O + Inosine <-> D-Ribose + HYXN | cytosol | 3.2.2.1, 3.2.2.2, 3.2.2.8 | 1598_._311_._peg_._934 | -
rxn01226_c: Guanosine ribohydrolase | H2O + Guanosine <-> D-Ribose + Guanine | cytosol | 3.2.2.1, 3.2.2.8 | 1598_._311_._peg_._934 | -
rxn01548_c: guanosine:phosphate alpha-D-ribosyltransferase | Phosphate + Guanosine <-> Guanine + Ribose 1-phosphate | cytosol | 2.4.2.1, 2.4.2.15 | 1598_._311_._peg_._480 | -
rxn00915_c: GMP:diphosphate 5-phospho-alpha-D-ribosyltransferase | PRPP + Guanine -> PPi + H+ + GMP | cytosol | 2.4.2.22, 2.4.2.7, 2.4.2.8 | 1598_._311_._peg_._196 or 1598_._311_._peg_._623 | -
rxn00837_c: inosine-5'-phosphate:NADP+ oxidoreductase (aminating) | NADPH + 2 H+ + GMP -> NADP + NH3 + IMP | cytosol | 1.6.6.8, 1.7.1.7 | 1598_._311_._peg_._546 | -
rxn00838_c: IMP:L-aspartate ligase (GDP-forming) | GTP + L-Aspartate + IMP -> Phosphate + GDP + 2 H+ + Adenylosuccinate | cytosol | 6.3.4.4 | 1598_._311_._peg_._547 | -
rxn00800_c: N6-(1,2-dicarboxyethyl)AMP AMP-lyase (fumarate-forming) | Adenylosuccinate <-> AMP + Fumarate | cytosol | 4.3.2.2 | 1598_._311_._peg_._508 or 1598_._311_._peg_._508 | -
rxn03136_c: 1-(5'-Phosphoribosyl)-5-amino-4-(N-succinocarboxamide)-imidazole AMP-lyase | SAICAR <-> H+ + Fumarate + AICAR | cytosol | 4.3.2.2 | 1598_._311_._peg_._508 or 1598_._311_._peg_._508 | -
rxn00831_c: Inosine 5'-monophosphate phosphohydrolase | H2O + IMP -> Phosphate + Inosine | cytosol | 3.1.3.5, 3.1.3.99 | 1598_._311_._peg_._1094 | -
rxn01358_c: inosine:phosphate alpha-D-ribosyltransferase | Phosphate + Inosine <-> HYXN + Ribose 1-phosphate | cytosol | 2.4.2.1, 2.4.2.15 | 1598_._311_._peg_._480 | -
rxn00836_c: IMP:diphosphate phospho-D-ribosyltransferase | PRPP + HYXN -> PPi + H+ + IMP | cytosol | 2.4.2.8 | 1598_._311_._peg_._196 or 1598_._311_._peg_._623 | -
rxn00834_c: IMP:NAD+ oxidoreductase | H2O + NAD + IMP <-> NADH + H+ + XMP | cytosol | 1.1.1.205 | 1598_._311_._peg_._482 | -
rxn01961_c: Xanthosine 5'-phosphate phosphohydrolase | H2O + XMP -> Phosphate + Xanthosine | cytosol | 3.1.3.5 | 1598_._311_._peg_._1094 | -
rxn01649_c: Xanthosine:orthophosphate ribosyltransferase | Phosphate + Xanthosine <-> XAN + Ribose 1-phosphate | cytosol | 2.4.2.-, 2.4.2.1 | 1598_._311_._peg_._480 or 1598_._311_._peg_._55 | -
rxn01544_c: XMP:pyrophosphate phosphoribosyltransferase | PRPP + XAN -> PPi + H+ + XMP | cytosol | 2.4.2.22, 2.4.2.8 | (1598_._311_._peg_._196 or 1598_._311_._peg_._623) or 1598_._311_._peg_._2022 | -
rxn01138_c: Adenosine:phosphate alpha-D-ribosyltransferase | Phosphate + Adenosine <-> Adenine + Ribose 1-phosphate | cytosol | 2.4.2.1 | 1598_._311_._peg_._480 | -
rxn00139_c: AMP:diphosphate phospho-D-ribosyltransferase | PRPP + Adenine -> PPi + AMP + H+ | cytosol | 2.4.2.7, 2.4.2.8 | 1598_._311_._peg_._2117 | -
rxn01859_c: Deoxyadenosine:orthophosphate ribosyltransferase | Phosphate + Deoxyadenosine <-> Adenine + deoxyribose-1-phosphate | cytosol | 2.4.2.1 | 1598_._311_._peg_._480 | -
rxn01446_c: Deoxyguanosine:orthophosphate ribosyltransferase | Phosphate + Deoxyguanosine <-> Guanine + deoxyribose-1-phosphate | cytosol | 2.4.2.1, 2.4.2.4 | 1598_._311_._peg_._480 | -
rxn01985_c: Deoxyinosine:orthophosphate ribosyltransferase | Phosphate + Deoxyinosine <-> HYXN + deoxyribose-1-phosphate | cytosol | 2.4.2.1, 2.4.2.4 | 1598_._311_._peg_._480 | -
rxn06205_c: urate-3-ribonucleoside:phosphate D-ribosyltransferase | Phosphate + Urate-3-ribonucleoside <-> Urate + Ribose 1-phosphate | cytosol | 2.4.2.16 | 1598_._311_._peg_._479 | -
rxn00913_c: Guanosine 5'-monophosphate phosphohydrolase | H2O + GMP -> Phosphate + Guanosine | cytosol | 3.1.3.5 | 1598_._311_._peg_._1094 | -
rxn00239_c: ATP:GMP phosphotransferase | ATP + H+ + GMP <-> ADP + GDP | cytosol | 2.7.4.8 | (1598_._311_._peg_._1158 or 1598_._311_._peg_._1360) or (1598_._311_._peg_._1158 or 1598_._311_._peg_._1360) | -
rxn00134_c: ATP:adenosine 5'-phosphotransferase | ATP + Adenosine <-> ADP + AMP + H+ | cytosol | 2.7.1.20, 2.7.1.74 | 1598_._311_._peg_._437 | -
rxn03147_c: 1-(5-Phosphoribosyl)-5-amino-4-carboxyimidazole:L-aspartate ligase (ADP-forming) | ATP + L-Aspartate + 5'-Phosphoribosyl-4-carboxy-5-aminoimidazole -> ADP + Phosphate + H+ + SAICAR | cytosol | 6.3.2.6 | 1598_._311_._peg_._509 or 1598_._311_._peg_._1477 | -
rxn00515_c: ATP:IDP phosphotransferase | ATP + IDP <-> ADP + ITP | cytosol | 2.7.4.6 | 1598_._311_._peg_._1946 | -
rxn00775_c: ADPribose ribophosphohydrolase | H2O + ADPribose -> AMP + 2 H+ + ribose-5-phosphate | cytosol | 3.6.1.-, 3.6.1.13, 3.6.1.21 | 1598_._311_._peg_._1016 or 1598_._311_._peg_._1611 | -
rxn05231_c: 2'-Deoxyadenosine 5'-diphosphate:oxidized-thioredoxin 2'-oxidoreductase | ADP + trdrd -> H2O + dADP + trdox | cytosol | 1.17.4.1 | 1598_._311_._peg_._1048 and 1598_._311_._peg_._1700 and 1598_._311_._peg_._1701 | -
rxn01127_c: ATP:dAMP phosphotransferase | ATP + H+ + dAMP <-> ADP + dADP | cytosol | 2.7.4.11, 2.7.4.3 | 1598_._311_._peg_._2037 | -
rxn00303_c: ATP:GTP 3'-diphosphotransferase | ATP + GTP <-> AMP + 2 H+ + Guanosine 5'-triphosphate,3'-diphosphate | cytosol | 2.7.6.5 | 1598_._311_._peg_._261 or (1598_._311_._peg_._1535 or 1598_._311_._peg_._536) | -
rxn00101_c: Urea amidohydrolase | H2O + 2 H+ + Urea -> CO2 + 2 NH3 | cytosol | 3.5.1.5 | ((1598_._311_._peg_._1240 or 1598_._311_._peg_._1241) and 1598_._311_._peg_._1239 and 1598_._311_._peg_._1240) or (1598_._311_._peg_._1236 and 1598_._311_._peg_._1237) | -
rxn00114_c: ATP:carbamate phosphotransferase | ATP + CO2 + NH3 <-> ADP + 2 H+ + Carbamoylphosphate | cytosol | 2.7.2.2 | 1598_._311_._peg_._689 | -
rxn04453_c: 5-Hydroxyisourate amidohydrolase | H2O + 5-Hydroxyisourate -> H+ + 5-Hydroxy-2-oxo-4-ureido-2,5-dihydro-1H-imidazole-5-carboxylate | cytosol | 3.5.2.17 | 1598_._311_._peg_._489 | -
rxn04457_c: rxn04457 | 5-Hydroxy-2-oxo-4-ureido-2,5-dihydro-1H-imidazole-5-carboxylate -> CO2 + (R)-Allantoin | cytosol | - | - | -
rxn01445_c: 2'-Deoxyguanosine 5'-monophosphate phosphohydrolase | H2O + dGMP -> Phosphate + Deoxyguanosine | cytosol | 3.1.3.5 | 1598_._311_._peg_._1094 | -
rxn01444_c: ATP:deoxyguanosine 5'-phosphotransferase | ATP + Deoxyguanosine <-> ADP + H+ + dGMP | cytosol | 2.7.1.113 | ((1598_._311_._peg_._839 or 1598_._311_._peg_._864) and (1598_._311_._peg_._839 or 1598_._311_._peg_._864)) or (1598_._311_._peg_._839 or 1598_._311_._peg_._864) | -
rxn01508_c: ATP:deoxyadenosine 5'-phosphotransferase | ATP + Deoxyadenosine <-> ADP + H+ + dAMP | cytosol | 2.7.1.76 | (1598_._311_._peg_._839 or 1598_._311_._peg_._864) and (1598_._311_._peg_._839 or 1598_._311_._peg_._864) | -
rxn01507_c: 2'-Deoxyadenosine 5'-monophosphate phosphohydrolase | H2O + dAMP -> Phosphate + Deoxyadenosine | cytosol | 3.1.3.5 | 1598_._311_._peg_._1094 | -